Thiamine metabolism in Streptomyces xiamenensis
Subsystem of KBase model GCF_000993785.2, a genome-scale metabolic model of Streptomyces xiamenensis. It holds 6 reactions and 6 genes.
The model file names no subsystems; reactions are grouped by the subsystem or pathway that their identifiers have in BiGG, VMH, KEGG or MetaCyc, so a group may be only a fragment of its pathway.

1. ATP:4-amino-5-hydroxymethyl-2-methylpyrimidine 5-phosphotransferase (rxn02484_c0), EC 2.7.1.49
   ATP + Toxopyrimidine <-> ADP + H+ + 4-Amino-5-phosphomethyl-2-methylpyrimidine  (cytosol)
   Genes: mnmA [SXIM_RS21325]

2. ATP:4-amino-2-methyl-5-phosphomethylpyrimidine phosphotransferase (rxn03108_c0), EC 2.7.4.7
   ATP + H+ + 4-Amino-5-phosphomethyl-2-methylpyrimidine <-> ADP + 4-Amino-2-methyl-5-diphosphomethylpyrimidine  (cytosol)
   Genes: mnmA [SXIM_RS21325]

3. 2-methyl-4-amino-5-hydroxymethylpyrimidine-diphosphate:4-methyl-5-(2-phosphoethyl)-thiazole 2-methyl-4-aminopyridine-5-methenyltransferase (rxn02305_c0), EC 2.5.1.3
   4-Methyl-5--2-phosphoethyl-thiazole + 4-Amino-2-methyl-5-diphosphomethylpyrimidine <-> PPi + Thiamine phosphate  (cytosol)
   Genes: SXIM_RS05060

4. ATP:thiamin-phosphate phosphotransferase (rxn00438_c0), EC 2.7.4.16
   ATP + H+ + Thiamine phosphate <-> ADP + TPP  (cytosol)
   Genes: SXIM_RS21320

5. glycine oxidase (rxn07295_c0), EC 1.4.3.19
   Glycine -> 3 H+ + Iminoglycine  (cytosol)
   Genes: SXIM_RS05075

6. 1-Deoxy-D-xylulose-5-phosphate pyruvate-lyase (carboxylating) (rxn03909_c0), EC 2.2.1.7
   Pyruvate + H+ + Glyceraldehyde3-phosphate -> CO2 + 1-deoxy-D-xylulose5-phosphate  (cytosol)
   Genes: SXIM_RS03000 and SXIM_RS22610